One subsystem of Achromobacter xylosoxidans GCA_001298935.1 (cristalzucsd/Achromobacter_xylosoxidans), a genome-scale metabolic model of Achromobacter xylosoxidans: 18 reactions and 21 genes.
The model file names no subsystems; reactions are grouped by the subsystem or pathway that their identifiers have in BiGG, VMH, KEGG or MetaCyc, so a group may be only a fragment of its pathway.

reaction | equation | compartment | EC | gene rule | PMID
Homoserine O-succinyltransferase | L-Homoserine + Succinyl-CoA => O-Succinyl-L-homoserine + CoA | cytoplasm | 2.3.1.46 | - | -
O-succinylhomoserine lyase (L-cysteine) | L-Cysteine + O-Succinyl-L-homoserine => H+ + L-Cystathionine + Succinate | cytoplasm | 2.5.1.48 | G_CUJ18647__46__1 | -
Cystathionine b-lyase | L-Cystathionine + H2O => Ammonium + Pyruvate + L-Homocysteine | cytoplasm | 4.4.1.8 | G_CUJ52760__46__1 or G_CUI61889__46__1 or G_CUI64193__46__1 or G_CUJ48279__46__1 | -
Methionine synthase | 5-Methyltetrahydrofolate + L-Homocysteine => H+ + L-Methionine + 5,6,7,8-Tetrahydrofolate | cytoplasm | 2.1.1.13 | G_CUJ66925__46__1 or G_CUI97070__46__1 or G_CUI28388__46__1 or G_CUI82622__46__1 | -
Methionine adenosyltransferase | L-Methionine + ATP + H2O => Phosphate + S-Adenosyl-L-methionine + Diphosphate | cytoplasm | 2.5.1.6 | G_CUJ37085__46__1 | -
Homocysteine S-methyltransferase | S-Adenosyl-L-methionine + L-Homocysteine => H+ + L-Methionine + S-Adenosyl-L-homocysteine | cytoplasm | 2.1.1.10 | G_CUJ27019__46__1 | -
S-adenosylhomocysteine nucleosidase | S-Adenosyl-L-homocysteine + H2O => S-Ribosyl-L-homocysteine + Adenine | cytoplasm | 3.2.2.9 | - | -
S-ribosylhomocysteine cleavage enzyme | S-Ribosyl-L-homocysteine => 4,5-dihydroxy-2,3-pentanedione + L-Homocysteine | cytoplasm | 4.4.1.21 | - | -
Autoinducer-2 kinase | 4,5-dihydroxy-2,3-pentanedione + ATP => H+ + ADP + (4S)-4-hydroxy-5-phosphonooxypentane-2,3-dione | cytoplasm | - | G_CUJ67447__46__1 | -
Phospho-AI-2 isomerase | (4S)-4-hydroxy-5-phosphonooxypentane-2,3-dione => 3-hydroxy-5-phosphonooxypentane-2,4-dione | cytoplasm | - | - | -
3-hydroxy-2,4-pentadione 5-phosphate thiolase | 3-hydroxy-5-phosphonooxypentane-2,4-dione + CoA => Dihydroxyacetone phosphate + Acetyl-CoA | cytoplasm | - | - | -
L-amino acid N-acyltransferase | Acetyl-CoA + L-Methionine <=> H+ + N-Acetylmethionine + CoA | cytoplasm | - | G_CUI44456__46__1 | -
4,5-dihydroxy-2,3-pentanedione cyclization (spontaneous) | 4,5-dihydroxy-2,3-pentanedione => (2R,4S)-2-methyl-2,4-dihydroxydihydrofuran-3-one | cytoplasm | - | none (spontaneous) | -
(2R,4S)-2-methyl-2,3,3,4-tetrahydroxytetrahydrofuran synthesis (spontaneous) | (2R,4S)-2-methyl-2,4-dihydroxydihydrofuran-3-one + H2O => (2R,4S)-2-methyl-2,3,3,4-tetrahydroxytetrahydrofuran | cytoplasm | - | none (spontaneous) | -
Methionine oxidation 2 (spontaneous) | L-Methionine + Hydrogen peroxide => H2O + L-methionine-R-sulfoxide | cytoplasm | - | G_CUI71962__46__1 or G_CUJ66856__46__1 | -
L-methionine-R-sulfoxide reductase | Reduced thioredoxin + L-methionine-R-sulfoxide => L-Methionine + Oxidized thioredoxin + H2O | cytoplasm | 1.8.4.14 | G_CUJ55305__46__1 or G_CUJ65189__46__1 or G_CUJ24959__46__1 or (G_CUJ55305__46__1 and G_CUJ65189__46__1) or G_CUI72191__46__1 or G_CUI62501__46__1 | -
Methionine oxidation (spontaneous) | L-Methionine + Hydrogen peroxide => H2O + L-Methionine Sulfoxide | cytoplasm | - | G_CUI73121__46__1 | -
L-methionine-S-oxide reductase | Reduced thioredoxin + L-Methionine Sulfoxide => L-Methionine + Oxidized thioredoxin + H2O | cytoplasm | 1.8.4.14, 1.8.4.13 | G_CUJ55305__46__1 or G_CUJ65189__46__1 or G_CUJ24959__46__1 or (G_CUJ55305__46__1 and G_CUJ65189__46__1) or G_CUI72191__46__1 or G_CUI62501__46__1 | -

Subsystem: Methionine Metabolism